Limonene and pinene degradation in Homo sapiens
Subsystem of mcadre_results (LewisLabUCSD/iCHO3K), a genome-scale metabolic model of Homo sapiens. It holds 9 reactions and 15 genes.

- cis-2-Methyl-5-isopropylhexa-2,5-dienoyl-CoA + H2O <=> 3-Hydroxy-2,6-dimethyl-5-methylene-heptanoyl-CoA in the mitochondrion. cis-2-Methyl-5-isopropylhexa-2,5-dienoyl-CoA hydro-lyase (m) (EC 4.2.1.17), encoded by (HADHA) and (HADHB) or (AUH).
- H2O + trans-2-Methyl-5-isopropylhexa-2,5-dienoyl-CoA <=> 3-Hydroxy-2,6-dimethyl-5-methylene-heptanoyl-CoA in the mitochondrion. trans-2-Methyl-5-isopropylhexa-2,5-dienoyl-CoA hydro-lyase (m) (EC 4.2.1.17), encoded by (AUH) or (HADHA) and (HADHB).
- cis-2-Methyl-5-isopropylhexa-2,5-dienoyl-CoA + H2O <=> 3-Hydroxy-2,6-dimethyl-5-methylene-heptanoyl-CoA in the peroxisome. cis-2-Methyl-5-isopropylhexa-2,5-dienoyl-CoA hydro-lyase (x) (EC 4.2.1.17), encoded by (ECH1) or (EHHADH).
- H2O + trans-2-Methyl-5-isopropylhexa-2,5-dienoyl-CoA <=> 3-Hydroxy-2,6-dimethyl-5-methylene-heptanoyl-CoA in the peroxisome. trans-2-Methyl-5-isopropylhexa-2,5-dienoyl-CoA hydro-lyase (x) (EC 4.2.1.17), encoded by (ECH1) or (EHHADH).
- H+ + Limonene + NADPH + O2 => (E)-carveol + H2O + NADP+ in the cytosol. cytochrome P450 2C9, encoded by (CYP2C9) or (CYP2C19).
- H+ + Limonene + NADPH + O2 => H2O + NADP+ + Perillyl alcohol in the cytosol. cytochrome P450 2C9 (EC 1.14.13.49), encoded by (CYP2C9) or (CYP2C19).
- (+)-alpha-Pinene + H+ + NADPH + O2 => alpha-Pinene-oxide + H2O + NADP+ in the cytosol. cytochrome P450 2C9, encoded by (CYP2C9) or (CYP2C19).
- H2O + NAD+ + Perillyl aldehyde => 2 H+ + NADH + Perillic acid in the cytosol. Perillyl aldehyde:NAD+ oxidoreductase (EC 1.2.1.3), encoded by (ALDH1A2) or (ALDH7A1) or (ALDH1A1) or (ALDH3A2) or (ALDH1A2) or (ALDH9A1) or (ALDH1A2).
- H2O + NAD+ + Perillyl aldehyde => 2 H+ + NADH + Perillic acid in the mitochondrion. Perillyl aldehyde:NAD+ oxidoreductase (m) (EC 1.2.1.3), encoded by (ALDH4A1) or (ALDH2) or (ALDH4A1) or (ALDH1B1).